Vancomycin resistance - Streptomyces sp. JL1001
KEGG pathway stpj01502
Organism: Streptomyces sp. JL1001 (Prokaryotes > Bacteria > Actinomycetota > Streptomyces)
Genes are placed on KEGG's reference pathway by orthology. The organism may not use every step.
Only part of this genome's gene assignments is listed here.
Class: Human Diseases > Drug resistance: antimicrobial

[Genes]
  murF (R1Y80_08095): UDP-N-acetylmuramoyl-tripeptide--D-alanyl-D-alanine ligase [K01929; EC 6.3.2.10]
